AGORA2 Escherichia coli FRIK1996: Glycerophospholipid metabolism (part 1 of 2)
Organism: Escherichia coli FRIK1996
205 reactions and 75 genes.

reaction | equation | compartment | EC | gene rule | PMID
AAGPH: 2-Acyl-1-(1-alkenyl)-sn-glycero-3-phosphate hydrolase | 2-Acyl-1-(1-Alkenyl)-Sn-Glycero-3-Phosphate + Water <-> 1-Alkenyl-2-acylglycerol + 2 proton + hydrogenphosphate | cytosol | - | WP_001302045.1 | -
AAGCPT: CDPcholine:1-alkenyl-2-acylglycerol cholinephosphotransferase | 1-Alkenyl-2-acylglycerol + CDPcholine <-> Choline plasmalogen + CMP + proton | cytosol | - | WP_001295633.1 | -
AGPAT: Acetyl-CoA:1-alkyl-sn-glycero-3-phosphate 2-O-acetyltransferase | 1-alkyl-sn-glycerol 3-phosphate(1-) + Acetyl-CoA + proton <-> 2-Acetyl-1-alkyl-sn-glycero-3-phosphate + Coenzyme A | cytosol | - | ECFRIK1996_RS13705 or WP_000989419.1 | -
AIHPDCOATA: 14-methyl-hexa-decanoyl-ACP[acyl-carrier-protein] transferase | 14-methyl-hexa-decanoyl-ACP + Coenzyme A <-> acyl carrier protein + fa12coa,Anteiso-C17:0 CoA Anteisoheptadecanoyl-CoA | cytosol | 2.3.1.180 | ECFRIK1996_RS30760 or ECFRIK1996_RS17895 or ECFRIK1996_RS18225 | -
2MBCOATA: 2-methylbutanoyl-CoA[acyl-carrier-protein] transferase | 2-methylbutanoyl-CoA(4-) + acyl carrier protein <-> 2-methylbutanoyl-ACP,2-methylbutyryl-ACP + Coenzyme A | cytosol | 2.3.1.180 | ECFRIK1996_RS18225 or ECFRIK1996_RS17895 or ECFRIK1996_RS30760 | -
AIPDCOATA: 12-methyl-tetra-decanoyl-ACP[acyl-carrier-protein] transferase | 12-methyl-tetra-decanoyl-ACP + Coenzyme A <-> acyl carrier protein + fa4coa,Anteiso-C15:0 CoA Anteisopentadecanoyl-CoA | cytosol | 2.3.1.180 | ECFRIK1996_RS30760 or ECFRIK1996_RS18225 or ECFRIK1996_RS17895 | -
IBCOATA: 2-methylpropionyl-CoA[acyl-carrier-protein] transferase | acyl carrier protein + isobutyryl-CoA(4-) <-> 2-methylpropionyl-ACP,isobutyryl-ACP + Coenzyme A | cytosol | 2.3.1.180 | ECFRIK1996_RS17895 or ECFRIK1996_RS18225 or ECFRIK1996_RS30760 | -
IHDCOATA: 14-methyl-pentadecanoyl-ACP[acyl-carrier-protein] transferase | 14-methyl-pentadecanoyl-ACP + Coenzyme A <-> acyl carrier protein + fa6coa,Iso-C16:0 CoA Isohexadecanoyl-CoA | cytosol | 2.3.1.180 | ECFRIK1996_RS18225 or ECFRIK1996_RS17895 or ECFRIK1996_RS30760 | -
IHPDCOATA: 15-methyl-hexa-decanoyl-ACP[acyl-carrier-protein] transferase | 15-methyl-hexa-decanoyl-ACP + Coenzyme A <-> acyl carrier protein + fa11coa, Iso-C17:0 CoA Isoheptadecanoyl-CoA | cytosol | 2.3.1.180 | ECFRIK1996_RS17895 or ECFRIK1996_RS18225 or ECFRIK1996_RS30760 | -
IPDCOATA: 13-methyl-tetra-decanoyl-ACP[acyl-carrier-protein] transferase | 13-methyl-tetra-decanoyl-ACP + Coenzyme A <-> acyl carrier protein + fa3coa,Iso-C15:0 CoA Isopentadecanoyl-CoA | cytosol | 2.3.1.180 | ECFRIK1996_RS18225 or ECFRIK1996_RS17895 or ECFRIK1996_RS30760 | -
ITDCOATA: 12-methyl-tridecanoyl-ACP[acyl-carrier-protein] transferase | 12-methyl-tridecanoyl-ACP + Coenzyme A <-> acyl carrier protein + fa1coa,Iso-C14:0 CoA Isotetradecanoyl-CoA | cytosol | 2.3.1.180 | ECFRIK1996_RS30760 or ECFRIK1996_RS18225 or ECFRIK1996_RS17895 | -
IVCOATA: 3-methylbutanoyl-CoA[acyl-carrier-protein] transferase | acyl carrier protein + Isovaleryl-CoA <-> 3-methylbutanoyl-ACP,isovaleryl-ACP + Coenzyme A | cytosol | 2.3.1.180 | ECFRIK1996_RS17895 or ECFRIK1996_RS18225 or ECFRIK1996_RS30760 | -
PMTCOATA: hexadecanoyl-ACP[acyl-carrier-protein] transferase | Coenzyme A + Palmitoyl-ACP (n-C16:0ACP) <-> acyl carrier protein + Palmitoyl-CoA (n-C16:0CoA) | cytosol | 2.3.1.180 | ECFRIK1996_RS30760 or ECFRIK1996_RS17895 or ECFRIK1996_RS18225 | -
STCOATA: stearyl-ACP[acyl-carrier-protein] transferase | Coenzyme A + Octadecanoyl-ACP (n-C18:0ACP) <-> acyl carrier protein + Stearoyl-CoA (n-C18:0CoA) | cytosol | 2.3.1.180 | ECFRIK1996_RS17895 or ECFRIK1996_RS18225 or ECFRIK1996_RS30760 | -
TDCOATA: tetradecanoyl-ACP[acyl-carrier-protein] transferase | Coenzyme A + Myristoyl-ACP (n-C14:0ACP) <-> acyl carrier protein + Tetradecanoyl-CoA (n-C14:0CoA) | cytosol | 2.3.1.180 | ECFRIK1996_RS30760 or ECFRIK1996_RS18225 or ECFRIK1996_RS17895 | -
ACOAAGPAT140: myristoyl-1-acylglycerol-3-phosphate O-acyltransferase | 1-tetradecanoyl-sn-glycerol 3-phosphate + Tetradecanoyl-CoA (n-C14:0CoA) -> Coenzyme A + 1,2-ditetradecanoyl-sn-glycerol 3-phosphate | cytosol | 2.3.1.51 | ECFRIK1996_RS06850 or WP_001412666.1 or WP_000965712.1 | -
DASYN140: CDP-diacylglycerol synthetase (n-C14:0) | CTP + proton + 1,2-ditetradecanoyl-sn-glycerol 3-phosphate -> CDP-1,2-ditetradecanoylglycerol + Diphosphate | cytosol | 2.7.7.41 | ECFRIK1996_RS15525 or WP_000890958.1 or ECFRIK1996_RS0126070 or WP_000922446.1 | -
CDAPPA140: CDP-Diacylglycerol pyrophostatase (n-C14:0) | CDP-1,2-ditetradecanoylglycerol + Water -> CMP + 2 proton + 1,2-ditetradecanoyl-sn-glycerol 3-phosphate | cytosol | 3.6.1.26 | ECFRIK1996_RS02275 or WP_000708998.1 | -
PGSA140: Phosphatidylglycerol synthase (n-C14:0) | CDP-1,2-ditetradecanoylglycerol + Glycerol 3-phosphate -> CMP + proton + Phosphatidylglycerophosphate (ditetradecanoyl, n-C14:0) | cytosol | 2.7.8.5 | WP_001160187.1 or ECFRIK1996_RS15530 or ECFRIK1996_RS12745 | -
PGPP140: phosphatidylglycerol phosphate phosphatase (n-C14:0) | Water + Phosphatidylglycerophosphate (ditetradecanoyl, n-C14:0) -> Phosphatidylglycerol (ditetradecanoyl, n-C14:0) + hydrogenphosphate | cytosol | 3.1.3.27 | (ECFRIK1996_RS22025 or WP_000154043.1) or (ECFRIK1996_RS15965 or WP_001256538.1) | -
CLPNS140: myristoyl-cardiolipin synthase | 2 Phosphatidylglycerol (ditetradecanoyl, n-C14:0) <-> cardiolipin (tetratetradecanoyl, n-C14:0) + Glycerol | cytosol | 2.7.8.- | ECFRIK1996_RS20025 or ECFRIK1996_RS16505 | -
CLPNS160: palmitoyl-cardiolipin synthase | 2 Phosphatidylglycerol (dihexadecanoyl, n-C16:0) <-> cardiolipin (tetrahexadecanoyl, n-C16:0) + Glycerol | cytosol | 2.7.8.- | ECFRIK1996_RS16505 or ECFRIK1996_RS20025 | -
CLPNS180: stearoyl-cardiolipin synthase | 2 Phosphatidylglycerol (dioctadecanoyl, n-C18:0) <-> cardiolipin (tetraoctadecanoyl, n-C18:0) + Glycerol | cytosol | 2.7.8.- | ECFRIK1996_RS20025 or ECFRIK1996_RS16505 | -
CLPNSAI15: anteisopentadecanoyl-cardiolipin synthase | 2 Phosphatidylglycerol (12-methyl-tetradecanoyl, anteiso-C15) <-> cardiolipin (12-methyl-tetradecanoyl, anteiso-C15) + Glycerol | cytosol | 2.7.8.- | ECFRIK1996_RS16505 or ECFRIK1996_RS20025 | -
CLPNSAI17: anteisoheptadecanoyl-cardiolipin synthase | 2 Phosphatidylglycerol (14-methyl-hexadecanoyl, anteiso-C17) <-> cardiolipin (14-methyl-hexadecanoyl, anteiso-C17) + Glycerol | cytosol | 2.7.8.- | ECFRIK1996_RS20025 or ECFRIK1996_RS16505 | -
CLPNSI14: isotetradecanoyl-cardiolipin synthase | 2 Phosphatidylglycerol (12-methyltridecanoyl, iso-C14) <-> cardiolipin (12-methyl-tridecanoyl, iso-C14) + Glycerol | cytosol | 2.7.8.- | ECFRIK1996_RS16505 or ECFRIK1996_RS20025 | -
CLPNSI15: isopentadecanoyl-cardiolipin synthase | 2 Phosphatidylglycerol (13-methyltetradecanoyl, iso-C15) <-> cardiolipin (13-methyl-tetradecanoyl, iso-C15) + Glycerol | cytosol | 2.7.8.- | ECFRIK1996_RS16505 or ECFRIK1996_RS20025 | -
CLPNSI16: isohexadecanoyl-cardiolipin synthase | 2 Phosphatidylglycerol (14-methylpentadecanoyl, iso-C16) <-> cardiolipin (14-methyl-pentadecanoyl, iso-C16) + Glycerol | cytosol | 2.7.8.- | ECFRIK1996_RS16505 or ECFRIK1996_RS20025 | -
CLPNSI17: isoheptadecanoyl-cardiolipin synthase | 2 Phosphatidylglycerol (15-methyl-hexadecanoyl, iso-C17) <-> cardiolipin (15-methyl-hexadecanoyl, iso-C17) + Glycerol | cytosol | 2.7.8.- | ECFRIK1996_RS20025 or ECFRIK1996_RS16505 | -
GLYCDx: Glycerol dehydrogenase | Glycerol + Nicotinamide adenine dinucleotide -> glycerone + proton + Nicotinamide adenine dinucleotide - reduced | cytosol | 1.1.1.6 | (WP_000374012.1 or ECFRIK1996_RS21190 or ECFRIK1996_RS02120) or (ECFRIK1996_RS02120 or ECFRIK1996_RS21190 or WP_000374012.1) | -
GLYK: Glycerol Kinase | ATP + Glycerol -> ADP + Glycerol 3-phosphate + proton | cytosol | 2.7.1.30 | ECFRIK1996_RS02240 or WP_000136788.1 | -
G3PAT120: glycerol-3-phosphate acyltransferase (C12:0) | Dodecanoyl-ACP (n-C12:0ACP) + Glycerol 3-phosphate -> 1-acyl-sn-glycerol 3-phosphate(2-) + acyl carrier protein | cytosol | 2.3.1.15 | (WP_001272796.1 or ECFRIK1996_RS01640) or (ECFRIK1996_RS06660 and ECFRIK1996_RS17905) | -
AGPAT120: 1-tetradecanoyl-sn-glycerol 3-phosphate O-acyltransferase (n-C12:0) | 1-acyl-sn-glycerol 3-phosphate(2-) + Dodecanoyl-ACP (n-C12:0ACP) -> acyl carrier protein + 1,2-didodecanoyl-sn-glycerol 3-phosphate | cytosol | 2.3.1.51 | WP_000965712.1 or WP_001412666.1 or ECFRIK1996_RS06850 | -
DASYN120: CDP-diacylglycerol synthetase (n-C12:0) | CTP + proton + 1,2-didodecanoyl-sn-glycerol 3-phosphate -> CDP-1,2-didodecanoylglycerol + Diphosphate | cytosol | 2.7.7.41 | ECFRIK1996_RS0126070 or WP_000890958.1 or ECFRIK1996_RS15525 or WP_000922446.1 | -
CDAPPA120: CDP-Diacylglycerol pyrophostatase (n-C12:0) | CDP-1,2-didodecanoylglycerol + Water -> CMP + 2 proton + 1,2-didodecanoyl-sn-glycerol 3-phosphate | cytosol | 3.6.1.26 | ECFRIK1996_RS02275 or WP_000708998.1 | -
PGSA120: Phosphatidylglycerol synthase (n-C12:0) | CDP-1,2-didodecanoylglycerol + Glycerol 3-phosphate -> CMP + proton + Phosphatidylglycerophosphate (didodecanoyl, n-C12:0) | cytosol | 2.7.8.5 | WP_001160187.1 or ECFRIK1996_RS15530 or ECFRIK1996_RS12745 | -
PGPP120: phosphatidylglycerol phosphate phosphatase (n-C14:0) | Water + Phosphatidylglycerophosphate (didodecanoyl, n-C12:0) -> Phosphatidylglycerol (didodecanoyl, n-C12:0) + hydrogenphosphate | cytosol | 3.1.3.27 | (WP_000154043.1 or ECFRIK1996_RS22025) or (ECFRIK1996_RS15965 or WP_001256538.1) | -
PSSA120: Phosphatidylserine syntase (n-C12:0) | CDP-1,2-didodecanoylglycerol + L-serine -> CMP + proton + phosphatidylserine (didodecanoyl, n-C12:0) | cytosol | 2.7.8.8 | ECFRIK1996_RS08890 | -
PSD120: Phosphatidylserine decarboxylase (n-C12:0) | proton + phosphatidylserine (didodecanoyl, n-C12:0) -> Carbon dioxide + phosphatidylethanolamine (didodecanoyl, n-C12:0) | cytosol | 4.1.1.65 | ECFRIK1996_RS00965 | -
LPLIPAL1A120: Lysophospholipase L1 (2-acylglycerophosphotidate, n-C12:0) | 1-acyl-sn-glycerol 3-phosphate(2-) + Water -> laurate + Glycerol 3-phosphate + proton | cytosol | 3.1.1.5 | ECFRIK1996_RS02710 or WP_000487652.1 | -
G3PAT140: glycerol-3-phosphate acyltransferase (C14:0) | Glycerol 3-phosphate + Myristoyl-ACP (n-C14:0ACP) -> 1-tetradecanoyl-sn-glycerol 3-phosphate + acyl carrier protein | cytosol | 2.3.1.15 | (ECFRIK1996_RS01640 or WP_001272796.1) or (ECFRIK1996_RS06660 and ECFRIK1996_RS17905) | -
AGPAT140: 1-tetradecanoyl-sn-glycerol 3-phosphate O-acyltransferase (n-C14:0) | 1-tetradecanoyl-sn-glycerol 3-phosphate + Myristoyl-ACP (n-C14:0ACP) -> acyl carrier protein + 1,2-ditetradecanoyl-sn-glycerol 3-phosphate | cytosol | 2.3.1.51 | WP_000965712.1 or WP_001412666.1 or ECFRIK1996_RS06850 | -
LPLIPAL1A140: Lysophospholipase L1 (2-acylglycerophosphotidate, n-C14:0) | 1-tetradecanoyl-sn-glycerol 3-phosphate + Water -> Glycerol 3-phosphate + proton + tetradecanoate (n-C14:0) | cytosol | 3.1.1.5 | ECFRIK1996_RS02710 or WP_000487652.1 | -
G3PAT141: glycerol-3-phosphate acyltransferase (C14:1) | Glycerol 3-phosphate + cis-tetradec-7-enoyl-[acyl-carrier protein] (n-C14:1) -> 1-tetradec-7-enoyl-sn-glycerol 3-phosphate + acyl carrier protein | cytosol | 2.3.1.15 | (ECFRIK1996_RS01640 or WP_001272796.1) or (ECFRIK1996_RS17905 and ECFRIK1996_RS06660) | -
AGPAT141: 1-tetradec-7-enoyl-sn-glycerol 3-phosphate O-acyltransferase (n-C14:1) | 1-tetradec-7-enoyl-sn-glycerol 3-phosphate + cis-tetradec-7-enoyl-[acyl-carrier protein] (n-C14:1) -> acyl carrier protein + 1,2-ditetradec-7-enoyl-sn-glycerol 3-phosphate | cytosol | 2.3.1.51 | ECFRIK1996_RS06850 or WP_001412666.1 or WP_000965712.1 | -
DASYN141: CDP-diacylglycerol synthetase (n-C14:1) | CTP + proton + 1,2-ditetradec-7-enoyl-sn-glycerol 3-phosphate -> CDP-1,2-ditetradec-7-enoylglycerol + Diphosphate | cytosol | 2.7.7.41 | WP_000922446.1 or ECFRIK1996_RS15525 or WP_000890958.1 or ECFRIK1996_RS0126070 | -
CDAPPA141: CDP-Diacylglycerol pyrophostatase (n-C14:1) | CDP-1,2-ditetradec-7-enoylglycerol + Water -> CMP + 2 proton + 1,2-ditetradec-7-enoyl-sn-glycerol 3-phosphate | cytosol | 3.6.1.26 | ECFRIK1996_RS02275 or WP_000708998.1 | -
PGSA141: Phosphatidylglycerol synthase (n-C14:1) | CDP-1,2-ditetradec-7-enoylglycerol + Glycerol 3-phosphate -> CMP + proton + Phosphatidylglycerophosphate (ditetradec-7-enoyl, n-C14:1) | cytosol | 2.7.8.5 | WP_001160187.1 or ECFRIK1996_RS15530 or ECFRIK1996_RS12745 | -
PGPP141: phosphatidylglycerol phosphate phosphatase (n-C14:1) | Water + Phosphatidylglycerophosphate (ditetradec-7-enoyl, n-C14:1) -> Phosphatidylglycerol (ditetradec-7-enoyl, n-C14:1) + hydrogenphosphate | cytosol | 3.1.3.27 | (WP_000154043.1 or ECFRIK1996_RS22025) or (ECFRIK1996_RS15965 or WP_001256538.1) | -
PSSA141: Phosphatidylserine syntase (n-C14:1) | CDP-1,2-ditetradec-7-enoylglycerol + L-serine -> CMP + proton + phosphatidylserine (ditetradec-7-enoyl, n-C14:1) | cytosol | 2.7.8.8 | ECFRIK1996_RS08890 | -
PSD141: Phosphatidylserine decarboxylase (n-C14:1) | proton + phosphatidylserine (ditetradec-7-enoyl, n-C14:1) -> Carbon dioxide + phosphatidylethanolamine (ditetradec-7-enoyl, n-C14:1) | cytosol | 4.1.1.65 | ECFRIK1996_RS00965 | -
LPLIPAL1A141: Lysophospholipase L1 (2-acylglycerophosphotidate, n-C14:1) | 1-tetradec-7-enoyl-sn-glycerol 3-phosphate + Water -> Glycerol 3-phosphate + proton + tetradecenoate (n-C14:1) | cytosol | 3.1.1.5 | ECFRIK1996_RS02710 or WP_000487652.1 | -
G3PAT160: glycerol-3-phosphate acyltransferase (C16:0) | Glycerol 3-phosphate + Palmitoyl-ACP (n-C16:0ACP) -> 1-hexadecanoyl-sn-glycerol 3-phosphate + acyl carrier protein | cytosol | 2.3.1.15 | (ECFRIK1996_RS01640 or WP_001272796.1) or (ECFRIK1996_RS06660 and ECFRIK1996_RS17905) | -
ACOAAGPAT160: palmitoyl-1-acylglycerol-3-phosphate O-acyltransferase | 1-hexadecanoyl-sn-glycerol 3-phosphate + Palmitoyl-CoA (n-C16:0CoA) -> Coenzyme A + 1,2-dihexadecanoyl-sn-glycerol 3-phosphate | cytosol | 2.3.1.51 | ECFRIK1996_RS06850 or WP_001412666.1 or WP_000965712.1 | -
DASYN160: CDP-diacylglycerol synthetase (n-C16:0) | CTP + proton + 1,2-dihexadecanoyl-sn-glycerol 3-phosphate -> CDP-1,2-dihexadecanoylglycerol + Diphosphate | cytosol | 2.7.7.41 | WP_000922446.1 or ECFRIK1996_RS0126070 or ECFRIK1996_RS15525 or WP_000890958.1 | -
CDAPPA160: CDP-Diacylglycerol pyrophostatase (n-C16:0) | CDP-1,2-dihexadecanoylglycerol + Water -> CMP + 2 proton + 1,2-dihexadecanoyl-sn-glycerol 3-phosphate | cytosol | 3.6.1.26 | WP_000708998.1 or ECFRIK1996_RS02275 | -
PGSA160: Phosphatidylglycerol synthase (n-C16:0) | CDP-1,2-dihexadecanoylglycerol + Glycerol 3-phosphate -> CMP + proton + Phosphatidylglycerophosphate (dihexadecanoyl, n-C16:0) | cytosol | 2.7.8.5 | ECFRIK1996_RS12745 or ECFRIK1996_RS15530 or WP_001160187.1 | -
PGPP160: phosphatidylglycerol phosphate phosphatase (n-C16:0) | Water + Phosphatidylglycerophosphate (dihexadecanoyl, n-C16:0) -> Phosphatidylglycerol (dihexadecanoyl, n-C16:0) + hydrogenphosphate | cytosol | 3.1.3.27 | (WP_000154043.1 or ECFRIK1996_RS22025) or (WP_001256538.1 or ECFRIK1996_RS15965) | -
PSSA160: Phosphatidylserine syntase (n-C16:0) | CDP-1,2-dihexadecanoylglycerol + L-serine -> CMP + proton + phosphatidylserine (dihexadecanoyl, n-C16:0) | cytosol | 2.7.8.8 | ECFRIK1996_RS08890 | -
PSD160: Phosphatidylserine decarboxylase (n-C16:0) | proton + phosphatidylserine (dihexadecanoyl, n-C16:0) -> Carbon dioxide + phosphatidylethanolamine (dihexadecanoyl, n-C16:0) | cytosol | 4.1.1.65 | ECFRIK1996_RS00965 | -
AGPAT160: 1-hexadecanoyl-sn-glycerol 3-phosphate O-acyltransferase (n-C16:0) | 1-hexadecanoyl-sn-glycerol 3-phosphate + Palmitoyl-ACP (n-C16:0ACP) -> acyl carrier protein + 1,2-dihexadecanoyl-sn-glycerol 3-phosphate | cytosol | 2.3.1.51 | WP_000965712.1 or WP_001412666.1 or ECFRIK1996_RS06850 | -
LPLIPAL1A160: Lysophospholipase L1 (2-acylglycerophosphotidate, n-C16:0) | 1-hexadecanoyl-sn-glycerol 3-phosphate + Water -> Glycerol 3-phosphate + proton + Hexadecanoate (n-C16:0) | cytosol | 3.1.1.5 | WP_000487652.1 or ECFRIK1996_RS02710 | -
G3PAT161: glycerol-3-phosphate acyltransferase (C16:1) | Glycerol 3-phosphate + cis-hexadec-9-enoyl-[acyl-carrier protein] (n-C16:1) -> 1-hexadec-9-enoyl-sn-glycerol 3-phosphate + acyl carrier protein | cytosol | 2.3.1.15 | (ECFRIK1996_RS01640 or WP_001272796.1) or (ECFRIK1996_RS17905 and ECFRIK1996_RS06660) | -
AGPAT161: 1-hexadec-7-enoyl-sn-glycerol 3-phosphate O-acyltransferase (n-C16:1) | 1-hexadec-9-enoyl-sn-glycerol 3-phosphate + cis-hexadec-9-enoyl-[acyl-carrier protein] (n-C16:1) -> acyl carrier protein + 1,2-dihexadec-9-enoyl-sn-glycerol 3-phosphate | cytosol | 2.3.1.51 | ECFRIK1996_RS06850 or WP_001412666.1 or WP_000965712.1 | -
DASYN161: CDP-diacylglycerol synthetase (n-C16:1) | CTP + proton + 1,2-dihexadec-9-enoyl-sn-glycerol 3-phosphate -> CDP-1,2-dihexadec-9-enoylglycerol + Diphosphate | cytosol | 2.7.7.41 | WP_000890958.1 or ECFRIK1996_RS15525 or ECFRIK1996_RS0126070 or WP_000922446.1 | -
CDAPPA161: CDP-Diacylglycerol pyrophostatase (n-C16:1) | CDP-1,2-dihexadec-9-enoylglycerol + Water -> CMP + 2 proton + 1,2-dihexadec-9-enoyl-sn-glycerol 3-phosphate | cytosol | 3.6.1.26 | ECFRIK1996_RS02275 or WP_000708998.1 | -
PGSA161: Phosphatidylglycerol synthase (n-C16:1) | CDP-1,2-dihexadec-9-enoylglycerol + Glycerol 3-phosphate -> CMP + proton + Phosphatidylglycerophosphate (dihexadec-9-enoyl, n-C16:1) | cytosol | 2.7.8.5 | WP_001160187.1 or ECFRIK1996_RS15530 or ECFRIK1996_RS12745 | -
PGPP161: phosphatidylglycerol phosphate phosphatase (n-C16:1) | Water + Phosphatidylglycerophosphate (dihexadec-9-enoyl, n-C16:1) -> Phosphatidylglycerol (dihexadec-9-enoyl, n-C16:1) + hydrogenphosphate | cytosol | 3.1.3.27 | (ECFRIK1996_RS22025 or WP_000154043.1) or (ECFRIK1996_RS15965 or WP_001256538.1) | -
PSSA161: Phosphatidylserine syntase (n-C16:1) | CDP-1,2-dihexadec-9-enoylglycerol + L-serine -> CMP + proton + phosphatidylserine (dihexadec-9-enoyl, n-C16:1) | cytosol | 2.7.8.8 | ECFRIK1996_RS08890 | -
PSD161: Phosphatidylserine decarboxylase (n-C16:1) | proton + phosphatidylserine (dihexadec-9-enoyl, n-C16:1) -> Carbon dioxide + phosphatidylethanolamine (dihexadec-9enoyl, n-C16:1) | cytosol | 4.1.1.65 | ECFRIK1996_RS00965 | -
LPLIPAL1A161: Lysophospholipase L1 (2-acylglycerophosphotidate, n-C16:1) | 1-hexadec-9-enoyl-sn-glycerol 3-phosphate + Water -> Glycerol 3-phosphate + proton + Hexadecenoate (n-C16:1) | cytosol | 3.1.1.5 | ECFRIK1996_RS02710 or WP_000487652.1 | -
G3PAT180: glycerol-3-phosphate acyltransferase (C18:0) | Glycerol 3-phosphate + Octadecanoyl-ACP (n-C18:0ACP) -> 1-octadecanoyl-sn-glycerol 3-phosphate + acyl carrier protein | cytosol | 2.3.1.15 | (ECFRIK1996_RS01640 or WP_001272796.1) or (ECFRIK1996_RS06660 and ECFRIK1996_RS17905) | -
ACOAAGPAT180: stearoyl-1-acylglycerol-3-phosphate O-acyltransferase | 1-octadecanoyl-sn-glycerol 3-phosphate + Stearoyl-CoA (n-C18:0CoA) -> Coenzyme A + 1,2-dioctadecanoyl-sn-glycerol 3-phosphate | cytosol | 2.3.1.51 | WP_000965712.1 or WP_001412666.1 or ECFRIK1996_RS06850 | -
DASYN180: CDP-diacylglycerol synthetase (n-C18:0) | CTP + proton + 1,2-dioctadecanoyl-sn-glycerol 3-phosphate -> CDP-1,2-dioctadecanoylglycerol + Diphosphate | cytosol | 2.7.7.41 | WP_000922446.1 or ECFRIK1996_RS0126070 or WP_000890958.1 or ECFRIK1996_RS15525 | -
CDAPPA180: CDP-Diacylglycerol pyrophostatase (n-C18:0) | CDP-1,2-dioctadecanoylglycerol + Water -> CMP + 2 proton + 1,2-dioctadecanoyl-sn-glycerol 3-phosphate | cytosol | 3.6.1.26 | WP_000708998.1 or ECFRIK1996_RS02275 | -
PGSA180: Phosphatidylglycerol synthase (n-C18:0) | CDP-1,2-dioctadecanoylglycerol + Glycerol 3-phosphate -> CMP + proton + Phosphatidylglycerophosphate (dioctadecanoyl, n-C18:0) | cytosol | 2.7.8.5 | ECFRIK1996_RS12745 or ECFRIK1996_RS15530 or WP_001160187.1 | -
PGPP180: phosphatidylglycerol phosphate phosphatase (n-C18:0) | Water + Phosphatidylglycerophosphate (dioctadecanoyl, n-C18:0) -> Phosphatidylglycerol (dioctadecanoyl, n-C18:0) + hydrogenphosphate | cytosol | 3.1.3.27 | (ECFRIK1996_RS22025 or WP_000154043.1) or (WP_001256538.1 or ECFRIK1996_RS15965) | -
PSSA180: Phosphatidylserine syntase (n-C18:0) | CDP-1,2-dioctadecanoylglycerol + L-serine -> CMP + proton + phosphatidylserine (dioctadecanoyl, n-C18:0) | cytosol | 2.7.8.8 | ECFRIK1996_RS08890 | -
PSD180: Phosphatidylserine decarboxylase (n-C18:0) | proton + phosphatidylserine (dioctadecanoyl, n-C18:0) -> Carbon dioxide + phosphatidylethanolamine (dioctadecanoyl, n-C18:0) | cytosol | 4.1.1.65 | ECFRIK1996_RS00965 | -
AGPAT180: 1-octadecanoyl-sn-glycerol 3-phosphate O-acyltransferase (n-C18:0) | 1-octadecanoyl-sn-glycerol 3-phosphate + Octadecanoyl-ACP (n-C18:0ACP) -> acyl carrier protein + 1,2-dioctadecanoyl-sn-glycerol 3-phosphate | cytosol | 2.3.1.51 | ECFRIK1996_RS06850 or WP_000965712.1 or WP_001412666.1 | -
LPLIPAL1A180: Lysophospholipase L1 (2-acylglycerophosphotidate, n-C18:0) | 1-octadecanoyl-sn-glycerol 3-phosphate + Water -> Glycerol 3-phosphate + proton + octadecanoate (n-C18:0) | cytosol | 3.1.1.5 | ECFRIK1996_RS02710 or WP_000487652.1 | -
G3PAT181: glycerol-3-phosphate acyltransferase (C18:1) | Glycerol 3-phosphate + cis-octadec-11-enoyl-[acyl-carrier protein] (n-C18:1) -> 1-octadec-11-enoyl-sn-glycerol 3-phosphate + acyl carrier protein | cytosol | 2.3.1.15 | (ECFRIK1996_RS01640 or WP_001272796.1) or (ECFRIK1996_RS06660 and ECFRIK1996_RS17905) | -
AGPAT181: 1-octadec-7-enoyl-sn-glycerol 3-phosphate O-acyltransferase (n-C18:1) | 1-octadec-11-enoyl-sn-glycerol 3-phosphate + cis-octadec-11-enoyl-[acyl-carrier protein] (n-C18:1) -> acyl carrier protein + 1,2-dioctadec-11-enoyl-sn-glycerol 3-phosphate | cytosol | 2.3.1.51 | ECFRIK1996_RS06850 or WP_000965712.1 or WP_001412666.1 | -
DASYN181: CDP-diacylglycerol synthetase (n-C18:1) | CTP + proton + 1,2-dioctadec-11-enoyl-sn-glycerol 3-phosphate -> CDP-1,2-dioctadec-11-enoylglycerol + Diphosphate | cytosol | 2.7.7.41 | ECFRIK1996_RS15525 or WP_000890958.1 or ECFRIK1996_RS0126070 or WP_000922446.1 | -
CDAPPA181: CDP-Diacylglycerol pyrophostatase (n-C18:1) | CDP-1,2-dioctadec-11-enoylglycerol + Water -> CMP + 2 proton + 1,2-dioctadec-11-enoyl-sn-glycerol 3-phosphate | cytosol | 3.6.1.26 | WP_000708998.1 or ECFRIK1996_RS02275 | -
PGSA181: Phosphatidylglycerol synthase (n-C18:1) | CDP-1,2-dioctadec-11-enoylglycerol + Glycerol 3-phosphate -> CMP + proton + Phosphatidylglycerophosphate (dioctadec-11-enoyl, n-C18:1) | cytosol | 2.7.8.5 | ECFRIK1996_RS12745 or ECFRIK1996_RS15530 or WP_001160187.1 | -
PGPP181: phosphatidylglycerol phosphate phosphatase (n-C18:1) | Water + Phosphatidylglycerophosphate (dioctadec-11-enoyl, n-C18:1) -> Phosphatidylglycerol (dioctadec-11-enoyl, n-C18:1) + hydrogenphosphate | cytosol | 3.1.3.27 | (ECFRIK1996_RS22025 or WP_000154043.1) or (WP_001256538.1 or ECFRIK1996_RS15965) | -
PSSA181: Phosphatidylserine syntase (n-C18:1) | CDP-1,2-dioctadec-11-enoylglycerol + L-serine -> CMP + proton + phosphatidylserine (dioctadec-11-enoyl, n-C18:1) | cytosol | 2.7.8.8 | ECFRIK1996_RS08890 | -
PSD181: Phosphatidylserine decarboxylase (n-C18:1) | proton + phosphatidylserine (dioctadec-11-enoyl, n-C18:1) -> Carbon dioxide + phosphatidylethanolamine (dioctadec-11-enoyl, n-C18:1) | cytosol | 4.1.1.65 | ECFRIK1996_RS00965 | -
LPLIPAL1A181: Lysophospholipase L1 (2-acylglycerophosphotidate, n-C18:1) | 1-octadec-11-enoyl-sn-glycerol 3-phosphate + Water -> Glycerol 3-phosphate + proton + octadecenoate (n-C18:1) | cytosol | 3.1.1.5 | WP_000487652.1 or ECFRIK1996_RS02710 | -
G3PATAI15: anteisopentadecanoyl-glycerol-3-phosphate O-acyltransferase | fa4coa,Anteiso-C15:0 CoA Anteisopentadecanoyl-CoA + Glycerol 3-phosphate + proton -> 1-anteisopentadecanoyl-sn-glycerol 3-phosphate (12-methyl-tetradecanoyl, anteiso-C15) + Coenzyme A | cytosol | 2.3.1.15 | (ECFRIK1996_RS01640 or WP_001272796.1) or (ECFRIK1996_RS17905 and ECFRIK1996_RS06660) | -
ACOAAGPATAI15: anteisopentadecanoyl-1-acylglycerol-3-phosphate O-acyltransferase | 1-anteisopentadecanoyl-sn-glycerol 3-phosphate (12-methyl-tetradecanoyl, anteiso-C15) + fa4coa,Anteiso-C15:0 CoA Anteisopentadecanoyl-CoA -> Coenzyme A + proton + 1,2-dianteisopentadecanoyl-sn-glycerol 3-phosphate (12-methyl-tetradecanoyl, anteiso-C15) | cytosol | 2.3.1.51 | ECFRIK1996_RS06850 or WP_000965712.1 or WP_001412666.1 | -
DASYNAI15: anteisopentadecanoyl-phosphatidate cytidylyltransferase | CTP + proton + 1,2-dianteisopentadecanoyl-sn-glycerol 3-phosphate (12-methyl-tetradecanoyl, anteiso-C15) -> CDP-1,2-dianteisopentadecanoylglycerol (12-methyl-tetradecanoyl, anteiso-C15) + Diphosphate | cytosol | 2.7.7.41 | ECFRIK1996_RS0126070 or ECFRIK1996_RS15525 or WP_000890958.1 or WP_000922446.1 | -
PGSAAI15: anteisopentadecanoyl-CDPdiacylglycerolsn-glycerol-3-phosphate 3-phosphatidyltransferase | CDP-1,2-dianteisopentadecanoylglycerol (12-methyl-tetradecanoyl, anteiso-C15) + Glycerol 3-phosphate -> CMP + proton + Phosphatidylglycerophosphate (12-methyl-tetradecanoyl, anteiso-C15) | cytosol | 2.7.8.5 | ECFRIK1996_RS12745 or WP_001160187.1 or ECFRIK1996_RS15530 | -
PGPPAI15: anteisopentadecanoyl-Phosphatidylglycerophosphate phosphohydrolase | Water + Phosphatidylglycerophosphate (12-methyl-tetradecanoyl, anteiso-C15) -> Phosphatidylglycerol (12-methyl-tetradecanoyl, anteiso-C15) + hydrogenphosphate | cytosol | 3.1.3.27 | (WP_000154043.1 or ECFRIK1996_RS22025) or (WP_001256538.1 or ECFRIK1996_RS15965) | -
PSSAAI15: anteisopentadecanoyl-CDPdiacylglycerol-serine O-phosphatidyltransferase | CDP-1,2-dianteisopentadecanoylglycerol (12-methyl-tetradecanoyl, anteiso-C15) + L-serine -> CMP + proton + Phosphatidylserine (12-methyl-tetradecanoyl, anteiso-C15) | cytosol | 2.7.8.8 | ECFRIK1996_RS08890 | -
PSDAI15: anteisopentadecanoyl-phosphatidylserine decarboxylase | proton + Phosphatidylserine (12-methyl-tetradecanoyl, anteiso-C15) -> Carbon dioxide + Phosphatidylethanolamine (12-methyl-tetradecanoyl, anteiso-C15) | cytosol | 4.1.1.65 | ECFRIK1996_RS00965 | -
G3PATAI17: anteisoheptadecanoyl-glycerol-3-phosphate O-acyltransferase | fa12coa,Anteiso-C17:0 CoA Anteisoheptadecanoyl-CoA + Glycerol 3-phosphate -> 1-anteisoheptadecanoyl-sn-glycerol 3-phosphate (14-methyl-hexadecanoyl, anteiso-C17) + Coenzyme A | cytosol | 2.3.1.15 | (ECFRIK1996_RS01640 or WP_001272796.1) or (ECFRIK1996_RS06660 and ECFRIK1996_RS17905) | -
ACOAAGPATAI17: anteisoheptadecanoyl-1-acylglycerol-3-phosphate O-acyltransferase | 1-anteisoheptadecanoyl-sn-glycerol 3-phosphate (14-methyl-hexadecanoyl, anteiso-C17) + fa12coa,Anteiso-C17:0 CoA Anteisoheptadecanoyl-CoA -> Coenzyme A + 1,2-dianteisoheptadecanoyl-sn-glycerol 3-phosphate (14-methyl-hexadecanoyl, anteiso-C17) | cytosol | 2.3.1.51 | ECFRIK1996_RS06850 or WP_000965712.1 or WP_001412666.1 | -
DASYNAI17: anteisoheptadecanoyl-phosphatidate cytidylyltransferase | CTP + proton + 1,2-dianteisoheptadecanoyl-sn-glycerol 3-phosphate (14-methyl-hexadecanoyl, anteiso-C17) -> CDP-1,2-dianteisoheptadecanoylglycerol (14-methyl-hexadecanoyl, anteiso-C17) + Diphosphate | cytosol | 2.7.7.41 | WP_000922446.1 or ECFRIK1996_RS0126070 or ECFRIK1996_RS15525 or WP_000890958.1 | -
PGSAAI17: anteisoheptadecanoyl-CDPdiacylglycerolsn-glycerol-3-phosphate 3-phosphatidyltransferase | CDP-1,2-dianteisoheptadecanoylglycerol (14-methyl-hexadecanoyl, anteiso-C17) + Glycerol 3-phosphate -> CMP + proton + Phosphatidylglycerophosphate (14-methyl-hexadecanoyl, anteiso-C17) | cytosol | 2.7.8.5 | ECFRIK1996_RS12745 or ECFRIK1996_RS15530 or WP_001160187.1 | -
PGPPAI17: anteisoheptadecanoyl-Phosphatidylglycerophosphate phosphohydrolase | Water + Phosphatidylglycerophosphate (14-methyl-hexadecanoyl, anteiso-C17) -> Phosphatidylglycerol (14-methyl-hexadecanoyl, anteiso-C17) + hydrogenphosphate | cytosol | 3.1.3.27 | (ECFRIK1996_RS22025 or WP_000154043.1) or (ECFRIK1996_RS15965 or WP_001256538.1) | -
PSSAAI17: anteisoheptadecanoyl-CDPdiacylglycerol-serine O-phosphatidyltransferase | CDP-1,2-dianteisoheptadecanoylglycerol (14-methyl-hexadecanoyl, anteiso-C17) + L-serine -> CMP + proton + Phosphatidylserine (14-methyl-hexadecanoyl, anteiso-C17) | cytosol | 2.7.8.8 | ECFRIK1996_RS08890 | -